525283.9 (emmamglass/Bacterial_Pathogens_GENRE_Database): Pentose and glucuronate interconversions
Organism: Fusobacterium nucleatum subsp. nucleatum ATCC 23726
5 reactions and 5 genes.
The model file names no subsystems; reactions are grouped by the subsystem or pathway that their identifiers have in BiGG, VMH, KEGG or MetaCyc, so a group may be only a fragment of its pathway.
Identifiers like fhw:RN87_05310 are KEGG genes, often of other species, which seem to stand in for this genome's matching genes.

- 2,5-Dioxopentanoate + H2O + NADP <=> NADPH + 2-Oxoglutarate + 2 H+ in the cytosol. 2,5-dioxopentanoate:NADP+ 5-oxidoreductase (EC 1.2.1.26, 1.2.1.3), encoded by fhw:RN87_05310.
- Pectin + H2O <=> Pectate + Methanol in the cytosol. Pectin pectylhydrolase (EC 3.1.1.11), encoded by eol:Emtol_1289.
- 2-Dehydro-3-deoxy-D-xylonate <=> Pyruvate + Glycolaldehyde in the cytosol. 2-Dehydro-3-Deoxy-D-Pentonate Glycolaldehyde-Lyase (Pyruvate-Forming) (EC 4.1.2.28), encoded by ant:Arnit_0013.
- UTP + Glucose-1-phosphate <=> PPi + UDP-glucose in the cytosol. GALU (EC 2.7.7.9), encoded by fnu:FN1266.
- NAD + 2-keto-3-deoxygluconate <=> 2,5-Diketo-3-deoxy-D-gluconate + NADH + H+ in the cytosol. 2-Dehydro-3-deoxy-D-gluconate:NAD+ 5-oxidoreductase (EC 1.1.1.125, 1.1.1.127), encoded by seon:BWZ22_10355.

Genes: fhw:RN87_05310, eol:Emtol_1289, ant:Arnit_0013, fnu:FN1266, seon:BWZ22_10355